One subsystem of KBase model GCF_000024845.1, a genome-scale metabolic model of Rhodothermus marinus DSM 4252: 49 reactions and 13 genes.
The model file names no subsystems; reactions are grouped by the subsystem or pathway that their identifiers have in BiGG, VMH, KEGG or MetaCyc, so a group may be only a fragment of its pathway.

- H2O + Glycerophosphoglycerol → H+ + Glycerol-3-phosphate + Glycerol in the cytosol. Glycerophosphodiester phosphodiesterase (Glycerophosphoglycerol) (EC 3.1.4.46), encoded by RMAR_RS10930.
- NADP + Glycerol-3-phosphate ⇌ NADPH + H+ + Glycerone-phosphate in the cytosol. sn-Glycerol-3-phosphate:NADP+ 2-oxidoreductase (EC 1.1.1.94), encoded by RMAR_RS06330. KEGG R00844.
- NAD + Glycerol-3-phosphate ⇌ NADH + H+ + Glycerone-phosphate in the cytosol. sn-Glycerol-3-phosphate:NAD+ 2-oxidoreductase (EC 1.1.1.8, 1.1.1.94), encoded by RMAR_RS06330. KEGG R00842.
- FAD + H+ + Glycerol-3-phosphate ⇌ Glycerone-phosphate + FADH2 in the cytosol. sn-Glycerol-3-phosphate:(acceptor) 2-oxidoreductase (EC 1.1.5.3, 1.1.99.5), encoded by RMAR_RS02630. KEGG R00848.
- H+ + Glycerol-3-phosphate + Octadecanoyl-ACP → ACP + 1-octadecanoyl-sn-glycerol 3-phosphate in the cytosol. glycerol-3-phosphate acyltransferase (C18:0) (EC 2.3.1.15), encoded by RMAR_RS14050 and RMAR_RS06325.
- 2 H+ + Octadecanoyl-ACP + 1-octadecanoyl-sn-glycerol 3-phosphate → ACP + 1,2-dioctadecanoyl-sn-glycerol 3-phosphate in the cytosol. 1-octadecanoyl-sn-glycerol 3-phosphate O-acyltransferase (n-C18:0) (EC 2.3.1.51), encoded by RMAR_RS02845 and RMAR_RS09210.
- CTP + 1,2-dioctadecanoyl-sn-glycerol 3-phosphate ⇌ PPi + H+ + CDP-1,2-dioctadecanoylglycerol in the cytosol. CDP-diacylglycerol synthetase (n-C18:0) (EC 2.7.7.41), encoded by RMAR_RS04775 and RMAR_RS05905.
- L-Serine + CDP-1,2-dioctadecanoylglycerol → CMP + 2 H+ + phosphatidylserine dioctadecanoyl in the cytosol. Phosphatidylserine syntase (n-C18:0) (EC 2.7.8.8), encoded by RMAR_RS09935.
- 2 H+ + phosphatidylserine dioctadecanoyl ⇌ CO2 + phosphatidylethanolamine dioctadecanoyl in the cytosol. Phosphatidylserine decarboxylase (n-C18:0) (EC 4.1.1.65), encoded by RMAR_RS09940.
- Glycerol-3-phosphate + CDP-1,2-dioctadecanoylglycerol ⇌ CMP + Phosphatidylglycerophosphate dioctadecanoyl in the cytosol. Phosphatidylglycerol synthase (n-C18:0) (EC 2.7.8.5), encoded by RMAR_RS10885 and RMAR_RS11845.
- H2O + Phosphatidylglycerophosphate dioctadecanoyl → Phosphate + H+ + Phosphatidylglycerol dioctadecanoyl in the cytosol. phosphatidylglycerol phosphate phosphatase (n-C18:0) (EC 3.1.3.27), no gene assigned.
- Glycerol-3-phosphate + CDP-1,2-dihexadecanoylglycerol ⇌ CMP + Phosphatidylglycerophosphate dihexadecanoyl in the cytosol. Phosphatidylglycerol synthase (n-C16:0) (EC 2.7.8.5), encoded by RMAR_RS10885 and RMAR_RS11845.
- Glycerol-3-phosphate + CDP-1,2-dioctadec-11-enoylglycerol ⇌ CMP + Phosphatidylglycerophosphate dioctadec-11-enoyl in the cytosol. Phosphatidylglycerol synthase (n-C18:1) (EC 2.7.8.5), encoded by RMAR_RS10885 and RMAR_RS11845.
- Glycerol-3-phosphate + Dodecanoyl-ACP → ACP + 1-dodecanoyl-sn-glycerol 3-phosphate in the cytosol. glycerol-3-phosphate acyltransferase (C12:0) (EC 2.3.1.15), encoded by RMAR_RS14050 and RMAR_RS06325.
- H+ + Dodecanoyl-ACP + 1-dodecanoyl-sn-glycerol 3-phosphate → ACP + 1,2-didodecanoyl-sn-glycerol 3-phosphate in the cytosol. 1-tetradecanoyl-sn-glycerol 3-phosphate O-acyltransferase (n-C12:0) (EC 2.3.1.51), encoded by RMAR_RS02845 and RMAR_RS09210.
- CTP + 1,2-didodecanoyl-sn-glycerol 3-phosphate ⇌ PPi + H+ + CDP-1,2-didodecanoylglycerol in the cytosol. CDP-diacylglycerol synthetase (n-C12:0) (EC 2.7.7.41), encoded by RMAR_RS04775 and RMAR_RS05905.
- L-Serine + CDP-1,2-didodecanoylglycerol → CMP + 2 H+ + phosphatidylserine didodecanoyl in the cytosol. Phosphatidylserine syntase (n-C12:0) (EC 2.7.8.8), encoded by RMAR_RS09935.
- 2 H+ + phosphatidylserine didodecanoyl ⇌ CO2 + phosphatidylethanolamine didodecanoyl in the cytosol. Phosphatidylserine decarboxylase (n-C12:0) (EC 4.1.1.65), encoded by RMAR_RS09940.
- Glycerol-3-phosphate + CDP-1,2-didodecanoylglycerol ⇌ CMP + Phosphatidylglycerophosphate didodecanoyl in the cytosol. Phosphatidylglycerol synthase (n-C12:0) (EC 2.7.8.5), encoded by RMAR_RS10885 and RMAR_RS11845.
- Glycerol-3-phosphate + Myristoyl-ACP → ACP + 1-tetradecanoyl-sn-glycerol 3-phosphate in the cytosol. glycerol-3-phosphate acyltransferase (C14:0) (EC 2.3.1.15), encoded by RMAR_RS14050 and RMAR_RS06325.
- H+ + Myristoyl-ACP + 1-tetradecanoyl-sn-glycerol 3-phosphate → ACP + 1,2-ditetradecanoyl-sn-glycerol 3-phosphate in the cytosol. 1-tetradecanoyl-sn-glycerol 3-phosphate O-acyltransferase (n-C14:0) (EC 2.3.1.51), encoded by RMAR_RS02845 and RMAR_RS09210.
- CTP + 1,2-ditetradecanoyl-sn-glycerol 3-phosphate ⇌ PPi + H+ + CDP-1,2-ditetradecanoylglycerol in the cytosol. CDP-diacylglycerol synthetase (n-C14:0) (EC 2.7.7.41), encoded by RMAR_RS04775 and RMAR_RS05905.
- L-Serine + CDP-1,2-ditetradecanoylglycerol → CMP + 2 H+ + phosphatidylserine ditetradecanoyl in the cytosol. Phosphatidylserine syntase (n-C14:0) (EC 2.7.8.8), encoded by RMAR_RS09935.
- 2 H+ + phosphatidylserine ditetradecanoyl ⇌ CO2 + phosphatidylethanolamine ditetradecanoyl in the cytosol. Phosphatidylserine decarboxylase (n-C14:0) (EC 4.1.1.65), encoded by RMAR_RS09940.
- Glycerol-3-phosphate + CDP-1,2-ditetradecanoylglycerol ⇌ CMP + Phosphatidylglycerophosphate ditetradecanoyl in the cytosol. Phosphatidylglycerol synthase (n-C14:0) (EC 2.7.8.5), encoded by RMAR_RS10885 and RMAR_RS11845.
- 2 H+ + Glycerol-3-phosphate + Octadecenoyl-ACP → ACP + 1-octadec-11-enoyl-sn-glycerol 3-phosphate in the cytosol. glycerol-3-phosphate acyltransferase (C18:1) (EC 2.3.1.15), encoded by RMAR_RS14050 and RMAR_RS06325.
- H+ + Octadecenoyl-ACP + 1-octadec-11-enoyl-sn-glycerol 3-phosphate → ACP + 1,2-dioctadec-11-enoyl-sn-glycerol 3-phosphate in the cytosol. 1-octadec-7-enoyl-sn-glycerol 3-phosphate O-acyltransferase (n-C18:1) (EC 2.3.1.51), encoded by RMAR_RS02845 and RMAR_RS09210.
- CTP + 1,2-dioctadec-11-enoyl-sn-glycerol 3-phosphate ⇌ PPi + H+ + CDP-1,2-dioctadec-11-enoylglycerol in the cytosol. CDP-diacylglycerol synthetase (n-C18:1) (EC 2.7.7.41), encoded by RMAR_RS04775 and RMAR_RS05905.
- L-Serine + CDP-1,2-dioctadec-11-enoylglycerol → CMP + 2 H+ + phosphatidylserine dioctadec-11-enoyl in the cytosol. Phosphatidylserine syntase (n-C18:1) (EC 2.7.8.8), encoded by RMAR_RS09935.
- 2 H+ + phosphatidylserine dioctadec-11-enoyl ⇌ CO2 + phosphatidylethanolamine dioctadec-11-enoyl in the cytosol. Phosphatidylserine decarboxylase (n-C18:1) (EC 4.1.1.65), encoded by RMAR_RS09940.
- Glycerol-3-phosphate + CDP-1,2-ditetradec-7-enoylglycerol ⇌ CMP + Phosphatidylglycerophosphate ditetradec-7-enoyl in the cytosol. Phosphatidylglycerol synthase (n-C14:1) (EC 2.7.8.5), encoded by RMAR_RS10885 and RMAR_RS11845.
- 2 H+ + Glycerol-3-phosphate + Tetradecenoyl-ACP → ACP + 1-tetradec-7-enoyl-sn-glycerol 3-phosphate in the cytosol. glycerol-3-phosphate acyltransferase (C14:1) (EC 2.3.1.15), encoded by RMAR_RS14050 and RMAR_RS06325.
- H+ + Tetradecenoyl-ACP + 1-tetradec-7-enoyl-sn-glycerol 3-phosphate → ACP + 1,2-ditetradec-7-enoyl-sn-glycerol 3-phosphate in the cytosol. 1-tetradec-7-enoyl-sn-glycerol 3-phosphate O-acyltransferase (n-C14:1) (EC 2.3.1.51), encoded by RMAR_RS02845 and RMAR_RS09210.
- CTP + 1,2-ditetradec-7-enoyl-sn-glycerol 3-phosphate ⇌ PPi + H+ + CDP-1,2-ditetradec-7-enoylglycerol in the cytosol. CDP-diacylglycerol synthetase (n-C14:1) (EC 2.7.7.41), encoded by RMAR_RS04775 and RMAR_RS05905.
- L-Serine + CDP-1,2-ditetradec-7-enoylglycerol → CMP + 2 H+ + phosphatidylserine ditetradec-7-enoyl in the cytosol. Phosphatidylserine syntase (n-C14:1) (EC 2.7.8.8), encoded by RMAR_RS09935.
- 2 H+ + phosphatidylserine ditetradec-7-enoyl ⇌ CO2 + phosphatidylethanolamine ditetradec-7-enoyl in the cytosol. Phosphatidylserine decarboxylase (n-C14:1) (EC 4.1.1.65), encoded by RMAR_RS09940.
- 2 H+ + Glycerol-3-phosphate + Hexadecenoyl-ACP → ACP + 1-hexadec-9-enoyl-sn-glycerol 3-phosphate in the cytosol. glycerol-3-phosphate acyltransferase (C16:1) (EC 2.3.1.15), encoded by RMAR_RS14050 and RMAR_RS06325.
- H+ + Hexadecenoyl-ACP + 1-hexadec-9-enoyl-sn-glycerol 3-phosphate → ACP + 1,2-dihexadec-9-enoyl-sn-glycerol 3-phosphate in the cytosol. 1-hexadec-7-enoyl-sn-glycerol 3-phosphate O-acyltransferase (n-C16:1) (EC 2.3.1.51), encoded by RMAR_RS02845 and RMAR_RS09210.
- CTP + 1,2-dihexadec-9-enoyl-sn-glycerol 3-phosphate ⇌ PPi + H+ + CDP-1,2-dihexadec-9-enoylglycerol in the cytosol. CDP-diacylglycerol synthetase (n-C16:1) (EC 2.7.7.41), encoded by RMAR_RS04775 and RMAR_RS05905.
- L-Serine + CDP-1,2-dihexadec-9-enoylglycerol → CMP + 2 H+ + phosphatidylserine dihexadec-9-enoyl in the cytosol. Phosphatidylserine syntase (n-C16:1) (EC 2.7.8.8), encoded by RMAR_RS09935.
- 2 H+ + phosphatidylserine dihexadec-9-enoyl ⇌ CO2 + phosphatidylethanolamine dihexadec-9enoyl in the cytosol. Phosphatidylserine decarboxylase (n-C16:1) (EC 4.1.1.65), encoded by RMAR_RS09940.
- Glycerol-3-phosphate + CDP-1,2-dihexadec-9-enoylglycerol ⇌ CMP + Phosphatidylglycerophosphate dihexadec-9-enoyl in the cytosol. Phosphatidylglycerol synthase (n-C16:1) (EC 2.7.8.5), encoded by RMAR_RS10885 and RMAR_RS11845.
- 2 H+ + Glycerol-3-phosphate + Palmitoyl-ACP → ACP + 1-hexadecanoyl-sn-glycerol 3-phosphate in the cytosol. glycerol-3-phosphate acyltransferase (C16:0) (EC 2.3.1.15), encoded by RMAR_RS14050 and RMAR_RS06325.
- H+ + Palmitoyl-ACP + 1-hexadecanoyl-sn-glycerol 3-phosphate → ACP + 1,2-dihexadecanoyl-sn-glycerol 3-phosphate in the cytosol. 1-hexadecanoyl-sn-glycerol 3-phosphate O-acyltransferase (n-C16:0) (EC 2.3.1.51), encoded by RMAR_RS02845 and RMAR_RS09210.
- CTP + 1,2-dihexadecanoyl-sn-glycerol 3-phosphate ⇌ PPi + H+ + CDP-1,2-dihexadecanoylglycerol in the cytosol. CDP-diacylglycerol synthetase (n-C16:0) (EC 2.7.7.41), encoded by RMAR_RS04775 and RMAR_RS05905.
- L-Serine + CDP-1,2-dihexadecanoylglycerol → CMP + 2 H+ + phosphatidylserine dihexadecanoyl in the cytosol. Phosphatidylserine syntase (n-C16:0) (EC 2.7.8.8), encoded by RMAR_RS09935.
- 2 H+ + phosphatidylserine dihexadecanoyl ⇌ CO2 + phosphatidylethanolamine dihexadecanoyl in the cytosol. Phosphatidylserine decarboxylase (n-C16:0) (EC 4.1.1.65), encoded by RMAR_RS09940.
- H2O + Glycerophosphocholine → H+ + Glycerol-3-phosphate + Choline in the cytosol. sn-Glycero-3-phosphocholine glycerophosphohydrolase (EC 3.1.4.2, 3.1.4.46), encoded by RMAR_RS10930. KEGG R01030.
- H2O + Glycerophosphoethanolamine → H+ + Glycerol-3-phosphate + Aminoethanol in the cytosol. sn-Glycero-3-phosphoethanolamine glycerophosphohydrolase (EC 3.1.4.2, 3.1.4.46), encoded by RMAR_RS10930. KEGG R01470.

Genes: RMAR_RS02845, RMAR_RS09210, RMAR_RS04775, RMAR_RS05905, RMAR_RS09935, RMAR_RS10930, RMAR_RS09940, RMAR_RS06330, RMAR_RS14050, RMAR_RS06325, RMAR_RS10885, RMAR_RS11845, RMAR_RS02630

Subsystem: Glycerophospholipid metabolism